One subsystem of EMBL GEMs Merdibacter massiliensis Marseille P3254, a genome-scale metabolic model of Merdibacter massiliensis Marseille P3254: 3 reactions and 2 genes.
The model file names no subsystems; reactions are grouped by the subsystem or pathway that their identifiers have in BiGG, VMH, KEGG or MetaCyc, so a group may be only a fragment of its pathway.

1. L-2,3,4,5-tetrahydrodipicolinate N2-acetyltransferase, EC 2.3.1.89
   Acetyl-CoA + H2O + 2,3,4,5-Tetrahydrodipicolinate -> CoA + N-Acetyl-L-2-amino-6-oxopimelate  (cytosol)
   Genes: WP_075877315.1

2. E N-acetyl-L,L-diaminopimelate aminotransferase, EC 2.6.1.-
   L-Glutamate + N-Acetyl-L-2-amino-6-oxopimelate <-> 2-Oxoglutarate + N6-Acetyl-LL-2,6-diaminoheptanedioate  (cytosol)
   Genes: WP_075877307.1

3. N-acetyl-L,L-diaminopimelate deacetylase, EC 3.5.1.47
   H2O + N6-Acetyl-LL-2,6-diaminoheptanedioate <-> LL-2,6-Diaminoheptanedioate + Acetate  (cytosol)

Genes: WP_075877307.1, WP_075877315.1

Subsystem: Lysine biosynthesis